SRR9219960.asm1 (Gibbons-Lab/2021_microbiome_course_data): PEP-dependent transporter
Organism: an organism or community that the file does not name
5 reactions and 16 genes.
The model file names no subsystems; reactions are grouped by the subsystem or pathway that their identifiers have in BiGG, VMH, KEGG or MetaCyc, so a group may be only a fragment of its pathway.

1. CELLBpts_2
   Cellobiose [extracellular space] + 2 H+ [cytosol] + Phosphoenolpyruvate [cytosol] -> Cellobiose 6 phosphate C12H21O14P [cytosol] + Pyruvate [cytosol]
   Genes: k141_30_29 or k141_83_18 or (k141_24_44 and k141_68_14) or (k141_24_46 and k141_83_18) or (k141_24_21 and k141_24_23 and k141_24_46)

2. DACHpts
   Diacetylchitobiose [extracellular space] + Phosphoenolpyruvate [cytosol] -> Diacetylchitobiose-6-phosphate [cytosol] + Pyruvate [cytosol]
   Genes: k141_24_46 and k141_83_18

3. GLCADpts
   Alpha D-glucose [extracellular space] + Phosphoenolpyruvate [cytosol] -> Alpha-D-glucose 6 phosphate [cytosol] + Pyruvate [cytosol]
   Genes: (k141_18_49 and k141_37_4) or (k141_37_5 and k141_68_54) or (k141_49_16 and k141_68_53)

4. D-sorbitol transport via PEP:Pyr PTS
   Phosphoenolpyruvate [cytosol] + D-Sorbitol [extracellular space] -> Pyruvate [cytosol] + D-Sorbitol 6-phosphate [cytosol]
   Genes: k141_125_53 and k141_125_54

5. TGTpts
   Phosphoenolpyruvate [cytosol] + Tagatose [extracellular space] -> Pyruvate [cytosol] + D-Tagatose 6-phosphate [cytosol]
   Genes: k141_174_15